One subsystem of Path2Models BMID000000142115, a genome-scale metabolic model of Pseudomonas stutzeri CCUG 29243: 6 reactions and 4 genes.
The model assigns no subsystems; reactions are grouped by the KEGG pathway of their KEGG reaction, so a group may be only a fragment of its pathway. Arrows are two-way because the pipeline did not curate directions.

reaction | equation | compartment | EC | gene rule | PMID
R05424 | 2 H(+) + styrene <=> ethylbenzene | intracellular | 1.14.12.12 | A458_06720 or A458_06725 or A458_06730 or A458_06735 | -
R05425 | H(+) + NADH(2-) + ethylbenzene + dioxygen <=> (S)-1-phenylethanol + H2O + NAD(+) | intracellular | 1.14.12.12 | A458_06720 or A458_06725 or A458_06730 or A458_06735 | -
R05426 | H(+) + NADH(2-) + (S)-1-phenylethanol + dioxygen <=> acetophenone + 2 H2O + NAD(+) | intracellular | 1.14.12.12 | A458_06720 or A458_06725 or A458_06730 or A458_06735 | -
R05427 | 2 acetophenone + dioxygen <=> 2 2-Hydroxyacetophenone | intracellular | 1.14.12.12 | A458_06720 or A458_06725 or A458_06730 or A458_06735 | -
(S)-1-phenylethanol:NAD+ oxidoreductase | H(+) + NADH(2-) + acetophenone <=> (S)-1-phenylethanol + NAD(+) | intracellular | 1.1.1.311 | A458_06720 or A458_06725 or A458_06730 or A458_06735 | -
ethylbenzene:(acceptor) oxidoreductase | H2O + ethylbenzene + an oxidized electron acceptor <=> (S)-1-phenylethanol + AH2 | intracellular | 1.17.99.2 | A458_06720 or A458_06725 or A458_06730 or A458_06735 | -

Genes: A458_06720, A458_06725, A458_06730, A458_06735

Subsystem: Ethylbenzene degradation